glutathione-glutaredoxin redox reactions in an organism or community that the file does not name
Subsystem of GCA_002222615.2 (dienerlab/2026_strain_course), a genome-scale metabolic model of an organism or community that the file does not name. It holds 3 reactions.

reaction | equation | compartment | EC | gene rule | PMID
Glutathione:protein-disulfide oxidoreductase | 2 GSH + Insulin ⇌ Oxidized glutathione + Insulin dithiol | cytosol | 1.8.4.2 | - | -
Glutathione:protein-disulfide oxidoreductase | Oxidized glutathione + Protein dithiol ⇌ 2 GSH + Protein disulfide | cytosol | 1.8.4.2 | - | -
glutaredoxin reductase | 2 GSH + glutaredoxin (oxidized) ⇌ Oxidized glutathione + glutaredoxin (reduced) | cytosol | 1.8.4.2 | - | -